Nucleotide sugar metabolism in Escherichia coli MS 115 1
Subsystem of AGORA2 Escherichia coli MS 115 1, a genome-scale metabolic model of Escherichia coli MS 115 1, version 2.01. It holds 6 reactions and 8 genes.

1. GTP:alpha-D-glucose-1-phosphate guanylyltransferase
   D-Glucose 1-phosphate + GTP + H+ -> GDP-glucose + Diphosphate  (cytosol)
   Genes: WP_000011594.1 or HMPREF9540_RS01965

2. CDP-3,6-dideoxy-D-glucose 2-epimerase
   CDP-3,6-dideoxy-D-glucose <-> CDP-3,6-dideoxy-D-mannose  (cytosol)
   Genes: HMPREF9540_RS00110

3. ADP:glucose-1-phosphate adenylyltransferase
   ADP + D-Glucose 1-phosphate + H+ <-> ADP alpha-D-glucoside(2-) + phosphate  (cytosol)
   Genes: WP_001090361.1

4. Glucose-1-Phosphate Thymidylyltransferase, EC 2.7.7.24
   dTTP + D-Glucose 1-phosphate + H+ -> dTDP-glucose(2-) + Diphosphate  (cytosol)
   Genes: HMPREF9540_RS22045
   MetaNetX MNXR69063

5. DTDPglucose 4, 6-Dehydratase, EC 4.2.1.46
   dTDP-glucose(2-) -> dTDP-4-dehydro-6-deoxy-alpha-D-glucose(2-) + H2O  (cytosol)
   Genes: HMPREF9540_RS05160
   MetaNetX MNXR5009

6. ATP:D-ribose-5-phosphate 1-phosphotransferase
   ATP + alpha-D-Ribose 5-phosphate <-> ADP + H+ + D-Ribose 1,5-bisphosphate  (cytosol)
   Genes: HMPREF9540_RS07360 or WP_000068078.1

Genes: WP_000011594.1, HMPREF9540_RS01965, HMPREF9540_RS00110, WP_001090361.1, HMPREF9540_RS22045, HMPREF9540_RS07360, WP_000068078.1, HMPREF9540_RS05160